Redox Metabolism in an organism or community that the file does not name
Subsystem of SRR9206349.asm1 (Gibbons-Lab/2021_microbiome_course_data), a genome-scale metabolic model of an organism or community that the file does not name. It holds 7 reactions and 8 genes.
The model file names no subsystems; reactions are grouped by the subsystem or pathway that their identifiers have in BiGG, VMH, KEGG or MetaCyc, so a group may be only a fragment of its pathway.

- Formaldehyde + H2O + Nicotinamide adenine dinucleotide => Formate + 2 H+ + Nicotinamide adenine dinucleotide - reduced in the cytosol. Aldehyde dehydrogenase  formaldehyde  NAD (EC 1.2.1.46), encoded by k141_46_179 or k141_61_7. Rhea 16425, 16426; KEGG R00604; MetaNetX MNXR95732.
- 2 H+ [cytosol] + Menaquinol 8 [cytosol] + 0.5 O2 [cytosol] => H2O [cytosol] + 2 H+ [extracellular space] + Menaquinone 8 [cytosol]. CYTBD2, encoded by k141_81_87. MetaNetX MNXR97032.
- 2 Mycothiol (reduced) + Nicotinamide adenine dinucleotide phosphate <=> H+ + Mycothiol (oxidized - dimer) + Nicotinamide adenine dinucleotide phosphate - reduced in the cytosol. MYCTR, encoded by k141_145_156. MetaNetX MNXR101792.
- Oxidized glutathione + 2 Mycothiol (reduced) => 2 Reduced glutathione + Mycothiol (oxidized - dimer) in the cytosol. MYCTR2, encoded by k141_145_156. MetaNetX MNXR101793.
- Ethanolamine + Reduced FMN + O2 => Acetaldehyde + FMN C17H19N4O9P + Nitrite + 6 H+ in the cytosol. Nitronate Monooxygenase, encoded by k141_145_169 or k141_83_129.
- Carboxymycobactin T (R=8 carbon, final carbon is carboxyl group) [cytosol] + Iron (Fe3+) [extracellular space] => Iron(III) chelated carboxymycobactin T (R=8 carbon, final carbon is carboxyl group) [cytosol]. CMCBTFL, encoded by k141_50_21 and k141_50_22. MetaNetX MNXR96798.
- Iron(III) chelated carboxymycobactin T (R=8 carbon, final carbon is carboxyl group) => Carboxymycobactin T (R=8 carbon, final carbon is carboxyl group) + Iron (Fe3+) + H+ in the cytosol. CMCBTFU, encoded by k141_50_21 and k141_50_22. MetaNetX MNXR96799.